Biosynthesis of cofactors - Pseudoalteromonas agarivorans (part 1 of 2)
KEGG pathway paga01240
Organism: Pseudoalteromonas agarivorans (Prokaryotes > Bacteria > other Gammaproteobacteria > Pseudoalteromonas)
Genes are placed on KEGG's reference pathway by orthology. The organism may not use every step.
Class: Pathway map

[Heme biosynthesis, plants and bacteria, glutamate => heme (module M00121, complete in this genome)]
Step 1: L-Glutamate => L-Glutamyl-tRNA(Glu). tRNA(Glu) + L-Glutamate + ATP <=> L-Glutamyl-tRNA(Glu) + Diphosphate + AMP (R05578, EC 6.1.1.17). Catalysed by glutamyl-tRNA synthetase: gltX (PAGA_a0808).
Step 2: L-Glutamyl-tRNA(Glu) => (S)-4-Amino-5-oxopentanoate. L-Glutamyl-tRNA(Glu) + NADPH + H+ <=> (S)-4-Amino-5-oxopentanoate + tRNA(Glu) + NADP+ (R04109, EC 1.2.1.70). Catalysed by glutamyl-tRNA reductase: hemA (PAGA_a1338).
Step 3: (S)-4-Amino-5-oxopentanoate => 5-Aminolevulinate. 5-Aminolevulinate <=> (S)-4-Amino-5-oxopentanoate (R02272, EC 5.4.3.8). Catalysed by glutamate-1-semialdehyde 2,1-aminomutase: hemL (PAGA_a2877).
Step 4: 5-Aminolevulinate => Porphobilinogen. 2 5-Aminolevulinate <=> Porphobilinogen + 2 H2O (R00036, EC 4.2.1.24). Catalysed by porphobilinogen synthase: hemB (PAGA_a3821).
Step 5: Porphobilinogen => Hydroxymethylbilane. 4 Porphobilinogen + H2O <=> Hydroxymethylbilane + 4 Ammonia (R00084, EC 2.5.1.61). Catalysed by hydroxymethylbilane synthase: hemC (PAGA_a0124).
Step 6: Hydroxymethylbilane => Uroporphyrinogen III. Hydroxymethylbilane <=> Uroporphyrinogen III + H2O (R03165, EC 4.2.1.75). Catalysed by uroporphyrinogen III methyltransferase / synthase: hemDX (PAGA_a0125).
Step 7: Uroporphyrinogen III => Coproporphyrinogen III. Uroporphyrinogen III <=> Coproporphyrinogen III + 4 CO2 (R03197, EC 4.1.1.37). Catalysed by uroporphyrinogen decarboxylase: hemE (PAGA_a3771).
Step 8: Coproporphyrinogen III => Protoporphyrinogen IX. Coproporphyrinogen III + Oxygen <=> Protoporphyrinogen IX + 2 CO2 + 2 H2O (R03220, EC 1.3.3.3). Catalysed by coproporphyrinogen III oxidase: hemF (PAGA_a0037). Alternatively: Coproporphyrinogen III + 2 S-Adenosyl-L-methionine <=> Protoporphyrinogen IX + 2 CO2 + 2 L-Methionine + 2 5'-Deoxyadenosine (R06895, EC 1.3.98.3). Catalysed by oxygen-independent coproporphyrinogen III oxidase: hemN (PAGA_a0333).
Step 9: Protoporphyrinogen IX => Protoporphyrin. Protoporphyrinogen IX + 3 Acceptor <=> Protoporphyrin + 3 Reduced acceptor (R12605, EC 1.3.99.-). Catalysed by protoporphyrinogen IX oxidase: PAGA_a2875.
Step 10: Protoporphyrin => Heme. Protoporphyrin + Fe2+ <=> Heme + 2 H+ (R00310, EC 4.98.1.1). Catalysed by protoporphyrin/coproporphyrin ferrochelatase: hemH (PAGA_b0181).

[Riboflavin biosynthesis, plants and bacteria, GTP => riboflavin/FMN/FAD (module M00125, complete in this genome)]
Step 1: GTP => 2,5-Diamino-6-(5-phospho-D-ribosylamino)pyrimidin-4(3H)-one. GTP + 4 H2O <=> Formate + 2,5-Diamino-6-(5-phospho-D-ribosylamino)pyrimidin-4(3H)-one + 2 Orthophosphate (R00425, EC 3.5.4.25). Catalysed by GTP cyclohydrolase II: ribA (PAGA_a0733); 3,4-dihydroxy 2-butanone 4-phosphate synthase / GTP cyclohydrolase II: ribBA (PAGA_a2999).
Step 2: 2,5-Diamino-6-(5-phospho-D-ribosylamino)pyrimidin-4(3H)-one => 5-Amino-6-(5'-phosphoribosylamino)uracil. 2,5-Diamino-6-(5-phospho-D-ribosylamino)pyrimidin-4(3H)-one + H2O <=> 5-Amino-6-(5'-phosphoribosylamino)uracil + Ammonia (R03459, EC 3.5.4.26). Catalysed by diaminohydroxyphosphoribosylaminopyrimidine deaminase / 5-amino-6-(5-phosphoribosylamino)uracil reductase: ribD (PAGA_a3002).
Step 3: 5-Amino-6-(5'-phosphoribosylamino)uracil => 5-Amino-6-(5'-phospho-D-ribitylamino)uracil. 5-Amino-6-(5'-phospho-D-ribitylamino)uracil + NADP+ <=> 5-Amino-6-(5'-phosphoribosylamino)uracil + NADPH + H+ (R03458, EC 1.1.1.193). Catalysed by diaminohydroxyphosphoribosylaminopyrimidine deaminase / 5-amino-6-(5-phosphoribosylamino)uracil reductase: ribD.
Step 4: 5-Amino-6-(5'-phospho-D-ribitylamino)uracil => 5-Amino-6-(1-D-ribitylamino)uracil. 5-Amino-6-(5'-phospho-D-ribitylamino)uracil + H2O <=> 5-Amino-6-(1-D-ribitylamino)uracil + Orthophosphate (R07280, EC 3.1.3.104). Catalysed by FMN hydrolase / 5-amino-6-(5-phospho-D-ribitylamino)uracil phosphatase: PAGA_a0115.
Step 5: New starting compound: D-Ribulose 5-phosphate => L-3,4-Dihydroxybutan-2-one 4-phosphate. D-Ribulose 5-phosphate <=> L-3,4-Dihydroxybutan-2-one 4-phosphate + Formate (R07281, EC 4.1.99.12). Catalysed by 3,4-dihydroxy 2-butanone 4-phosphate synthase: ribB (PAGA_a1558); 3,4-dihydroxy 2-butanone 4-phosphate synthase / GTP cyclohydrolase II: ribBA.
Step 6: 5-Amino-6-(1-D-ribitylamino)uracil + L-3,4-Dihydroxybutan-2-one 4-phosphate => 6,7-Dimethyl-8-(D-ribityl)lumazine. 5-Amino-6-(1-D-ribitylamino)uracil + L-3,4-Dihydroxybutan-2-one 4-phosphate <=> 6,7-Dimethyl-8-(D-ribityl)lumazine + 2 H2O + Orthophosphate (R04457, EC 2.5.1.78). Catalysed by 6,7-dimethyl-8-ribityllumazine synthase: ribH (PAGA_a2998).
Step 7: 6,7-Dimethyl-8-(D-ribityl)lumazine => Riboflavin. 2 6,7-Dimethyl-8-(D-ribityl)lumazine <=> Riboflavin + 5-Amino-6-(1-D-ribitylamino)uracil (R00066, EC 2.5.1.9). Catalysed by riboflavin synthase: ribE (PAGA_a1741), ribE (PAGA_a3000).
Step 8: Riboflavin => FMN. ATP + Riboflavin <=> ADP + FMN (R00549, EC 2.7.1.26). Catalysed by riboflavin kinase / FMN adenylyltransferase: ribF (PAGA_a1189).
Step 9: FMN => FAD. ATP + FMN <=> Diphosphate + FAD (R00161, EC 2.7.7.2). Catalysed by riboflavin kinase / FMN adenylyltransferase: ribF.

[Ubiquinone biosynthesis, prokaryotes, chorismate (+ polyprenyl-PP) => ubiquinol (module M00117, complete in this genome)]
Step 1: Chorismate <=> 4-Hydroxybenzoate. 4-Hydroxybenzoate + Pyruvate <=> Chorismate (R01302, EC 4.1.3.40). Catalysed by chorismate lyase: ubiC (PAGA_a2952).
Step 2: 4-Hydroxybenzoate + all-trans-Polyprenyl diphosphate => 4-Hydroxy-3-polyprenylbenzoate. all-trans-Polyprenyl diphosphate + 4-Hydroxybenzoate <=> 4-Hydroxy-3-polyprenylbenzoate + Diphosphate (R05000, EC 2.5.1.39). Catalysed by 4-hydroxybenzoate polyprenyltransferase: ubiA (PAGA_a2951).
Step 3: 4-Hydroxy-3-polyprenylbenzoate => 2-Polyprenylphenol. 2-Polyprenylphenol + CO2 <=> 4-Hydroxy-3-polyprenylbenzoate (R04985, EC 4.1.1.98). Catalysed by 4-hydroxy-3-polyprenylbenzoate decarboxylase: ubiD (PAGA_a0131); flavin prenyltransferase: ubiX (PAGA_a2938).
Step 4: 2-Polyprenylphenol => 2-Polyprenyl-6-hydroxyphenol. 2-Polyprenylphenol + NADPH + H+ + Oxygen <=> 2-Polyprenyl-6-hydroxyphenol + NADP+ + H2O (R08768, EC 1.14.13.240). Catalysed by 2-polyprenylphenol 6-hydroxylase: PAGA_a3136.
Step 5: 2-Polyprenyl-6-hydroxyphenol => 2-Polyprenyl-6-methoxyphenol. 2-Polyprenyl-6-hydroxyphenol + S-Adenosyl-L-methionine <=> 2-Polyprenyl-6-methoxyphenol + S-Adenosyl-L-homocysteine (R08769, EC 2.1.1.222). Catalysed by 2-polyprenyl-6-hydroxyphenyl methylase / 3-demethylubiquinone-9 3-methyltransferase: ubiG (PAGA_a2108).
Step 6: 2-Polyprenyl-6-methoxyphenol => 2-Methoxy-6-all-trans-polyprenyl-1,4-benzoquinol. 2-Polyprenyl-6-methoxyphenol + Oxygen <=> 2-Methoxy-6-all-trans-polyprenyl-1,4-benzoquinol + H2O (R12658, EC 1.14.13.-). Catalysed by 2-octaprenyl-6-methoxyphenol hydroxylase: ubiH (PAGA_a3137).
Step 7: 2-Methoxy-6-all-trans-polyprenyl-1,4-benzoquinol => 5-Methoxy-2-methyl-3-(all-trans-polyprenyl)benzene-1,4-diol. S-Adenosyl-L-methionine + 2-Methoxy-6-all-trans-polyprenyl-1,4-benzoquinol <=> S-Adenosyl-L-homocysteine + 5-Methoxy-2-methyl-3-(all-trans-polyprenyl)benzene-1,4-diol (R09737, EC 2.1.1.201). Catalysed by demethylmenaquinone methyltransferase / 2-methoxy-6-polyprenyl-1,4-benzoquinol methylase: ubiE (PAGA_a3810).
Step 8: 5-Methoxy-2-methyl-3-(all-trans-polyprenyl)benzene-1,4-diol => 3-Demethylubiquinol. 5-Methoxy-2-methyl-3-(all-trans-polyprenyl)benzene-1,4-diol + Reduced acceptor + Oxygen <=> 3-Demethylubiquinol + Acceptor + H2O (R12067, EC 1.14.99.60). Catalysed by 3-demethoxyubiquinol 3-hydroxylase: ubiF (PAGA_a1329).
Step 9: 3-Demethylubiquinol => Ubiquinol. S-Adenosyl-L-methionine + 3-Demethylubiquinol <=> S-Adenosyl-L-homocysteine + Ubiquinol (R12657, EC 2.1.1.64). Catalysed by 2-polyprenyl-6-hydroxyphenyl methylase / 3-demethylubiquinone-9 3-methyltransferase: ubiG.

[Siroheme biosynthesis, glutamyl-tRNA => siroheme (module M00846, complete in this genome)]
Step 1: L-Glutamyl-tRNA(Glu) => (S)-4-Amino-5-oxopentanoate. Reaction R04109 (hemA), as in step 2 of module M00121.
Step 2: (S)-4-Amino-5-oxopentanoate => 5-Aminolevulinate. Reaction R02272 (hemL), as in step 3 of module M00121.
Step 3: 5-Aminolevulinate => Porphobilinogen. Reaction R00036 (hemB), as in step 4 of module M00121.
Step 4: Porphobilinogen => Hydroxymethylbilane. Reaction R00084 (hemC), as in step 5 of module M00121.
Step 5: Hydroxymethylbilane => Uroporphyrinogen III. Reaction R03165 (hemDX), as in step 6 of module M00121.
Step 6: Uroporphyrinogen III => Precorrin 2. 2 S-Adenosyl-L-methionine + Uroporphyrinogen III <=> 2 S-Adenosyl-L-homocysteine + Precorrin 2 (R03194, EC 2.1.1.107). Catalysed by uroporphyrin-III C-methyltransferase / precorrin-2 dehydrogenase / sirohydrochlorin ferrochelatase: cysG (PAGA_a0289); uroporphyrin-III C-methyltransferase: cobA (PAGA_a1692); uroporphyrinogen III methyltransferase / synthase: hemDX.
Step 7: Precorrin 2 => Sirohydrochlorin. Precorrin 2 + NAD+ <=> Sirohydrochlorin + NADH + H+ (R03947, EC 1.3.1.76). Catalysed by uroporphyrin-III C-methyltransferase / precorrin-2 dehydrogenase / sirohydrochlorin ferrochelatase: cysG.
Step 8: Sirohydrochlorin => Siroheme. Siroheme + 2 H+ <=> Fe2+ + Sirohydrochlorin (R02864, EC 4.99.1.4). Catalysed by uroporphyrin-III C-methyltransferase / precorrin-2 dehydrogenase / sirohydrochlorin ferrochelatase: cysG.

[Tetrahydrofolate biosynthesis, GTP => THF (module M00126, complete in this genome)]
Step 1: GTP => Formamidopyrimidine nucleoside triphosphate. GTP + H2O <=> Formamidopyrimidine nucleoside triphosphate (R00428, EC 3.5.4.16). Catalysed by GTP cyclohydrolase IA: folE (PAGA_a0093); GTP cyclohydrolase IB: folE (PAGA_a3157).
Step 2: Formamidopyrimidine nucleoside triphosphate => 2,5-Diaminopyrimidine nucleoside triphosphate. Formamidopyrimidine nucleoside triphosphate + H2O <=> 2,5-Diaminopyrimidine nucleoside triphosphate + Formate (R05046, EC 3.5.4.16). Catalysed by GTP cyclohydrolase IA: folE; GTP cyclohydrolase IB: folE.
Step 3: 2,5-Diaminopyrimidine nucleoside triphosphate <=> 2,5-Diamino-6-(5'-triphosphoryl-3',4'-trihydroxy-2'-oxopentyl)-amino-4-oxopyrimidine (R05048, EC 3.5.4.16). Catalysed by GTP cyclohydrolase IA: folE; GTP cyclohydrolase IB: folE.
Step 4: 2,5-Diamino-6-(5'-triphosphoryl-3',4'-trihydroxy-2'-oxopentyl)-amino-4-oxopyrimidine => 7,8-Dihydroneopterin 3'-triphosphate. 7,8-Dihydroneopterin 3'-triphosphate + H2O <=> 2,5-Diamino-6-(5'-triphosphoryl-3',4'-trihydroxy-2'-oxopentyl)-amino-4-oxopyrimidine (R04639, EC 3.5.4.16). Catalysed by GTP cyclohydrolase IA: folE; GTP cyclohydrolase IB: folE.
Step 5: 7,8-Dihydroneopterin 3'-triphosphate => Dihydroneopterin phosphate. Reaction R04638. No gene is listed for this step.
Step 6: Dihydroneopterin phosphate => 7,8-Dihydroneopterin. Reaction R04621. No gene is listed for this step.
- Alternative to steps 5-6: 7,8-Dihydroneopterin 3'-triphosphate => 7,8-Dihydroneopterin. 7,8-Dihydroneopterin 3'-triphosphate + 3 H2O <=> 7,8-Dihydroneopterin + 3 Orthophosphate (R04620, EC 3.1.3.1). Catalysed by alkaline phosphatase: phoA (PAGA_a3870), phoA (PAGA_a3872), phoA (PAGA_b0887); alkaline phosphatase D: PAGA_a1736, phoD (PAGA_a2351), phoD (PAGA_a3655).
Step 7: 7,8-Dihydroneopterin => 6-(Hydroxymethyl)-7,8-dihydropterin. 7,8-Dihydroneopterin <=> Glycolaldehyde + 6-(Hydroxymethyl)-7,8-dihydropterin (R03504, EC 4.1.2.25). Catalysed by 7,8-dihydroneopterin aldolase/epimerase/oxygenase: folB (PAGA_a2942).
Step 8: 6-(Hydroxymethyl)-7,8-dihydropterin => 6-Hydroxymethyl-7,8-dihydropterin diphosphate. ATP + 6-(Hydroxymethyl)-7,8-dihydropterin <=> AMP + 6-Hydroxymethyl-7,8-dihydropterin diphosphate (R03503, EC 2.7.6.3). Catalysed by 2-amino-4-hydroxy-6-hydroxymethyldihydropteridine diphosphokinase: folK (PAGA_a0769), folK (PAGA_a2941).
Step 9: From the product of step 7: 6-(Hydroxymethyl)-7,8-dihydropterin => Dihydropteroate. 6-(Hydroxymethyl)-7,8-dihydropterin + 4-Aminobenzoate <=> Dihydropteroate + H2O (R03066, EC 2.5.1.15). Catalysed by dihydropteroate synthase: folP (PAGA_a2717).
Step 10: From the product of step 8: 6-Hydroxymethyl-7,8-dihydropterin diphosphate => Dihydropteroate. 6-Hydroxymethyl-7,8-dihydropterin diphosphate + 4-Aminobenzoate <=> Diphosphate + Dihydropteroate (R03067, EC 2.5.1.15). Catalysed by dihydropteroate synthase: folP.
Step 11: Dihydropteroate => Dihydrofolate. ATP + Dihydropteroate + L-Glutamate <=> ADP + Orthophosphate + Dihydrofolate (R02237, EC 6.3.2.12, 6.3.2.17). Catalysed by dihydrofolate synthase / folylpolyglutamate synthase: folC (PAGA_a1232).
Step 12: Dihydrofolate <=> Tetrahydrofolate. Tetrahydrofolate + NAD+ <=> Dihydrofolate + NADH + H+ (R00936, EC 1.5.1.3). Catalysed by dihydrofolate reductase: folA (PAGA_a3397). Alternatively: Tetrahydrofolate + NADP+ <=> Dihydrofolate + NADPH + H+ (R00939, EC 1.5.1.3). Catalysed by dihydrofolate reductase: folA.

[Pyridoxal phosphate biosynthesis, erythrose-4P => pyridoxal-P (module M00124, complete in this genome)]
Step 1: D-Erythrose 4-phosphate <=> 4-Phospho-D-erythronate. D-Erythrose 4-phosphate + NAD+ + H2O <=> 4-Phospho-D-erythronate + NADH + H+ (R01825, EC 1.2.1.72). Catalysed by D-erythrose 4-phosphate dehydrogenase: epd (PAGA_a0756).
Step 2: 4-Phospho-D-erythronate <=> 2-Oxo-3-hydroxy-4-phosphobutanoate. 4-Phospho-D-erythronate + NAD+ <=> 2-Oxo-3-hydroxy-4-phosphobutanoate + NADH + H+ (R04210, EC 1.1.1.290). Catalysed by erythronate-4-phosphate dehydrogenase: pdxB (PAGA_a1221).
Step 3: 2-Oxo-3-hydroxy-4-phosphobutanoate <=> O-Phospho-4-hydroxy-L-threonine. O-Phospho-4-hydroxy-L-threonine + 2-Oxoglutarate <=> 2-Oxo-3-hydroxy-4-phosphobutanoate + L-Glutamate (R05085, EC 2.6.1.52). Catalysed by phosphoserine aminotransferase: serC (PAGA_a2106).
Step 4: O-Phospho-4-hydroxy-L-threonine => 2-Amino-3-oxo-4-phosphonooxybutyrate. O-Phospho-4-hydroxy-L-threonine + NAD+ <=> 2-Amino-3-oxo-4-phosphonooxybutyrate + NADH + H+ (R05681, EC 1.1.1.262). Catalysed by 4-hydroxythreonine-4-phosphate dehydrogenase: pdxA (PAGA_a0603).
Step 5: 2-Amino-3-oxo-4-phosphonooxybutyrate => 3-Amino-2-oxopropyl phosphate. 2-Amino-3-oxo-4-phosphonooxybutyrate <=> 3-Amino-2-oxopropyl phosphate + CO2 (R07406, EC 1.1.1.262). Catalysed by 4-hydroxythreonine-4-phosphate dehydrogenase: pdxA.
Step 6: 3-Amino-2-oxopropyl phosphate => Pyridoxine phosphate. 3-Amino-2-oxopropyl phosphate + 1-Deoxy-D-xylulose 5-phosphate <=> Pyridoxine phosphate + Orthophosphate + 2 H2O (R05838, EC 2.6.99.2). Catalysed by pyridoxine 5-phosphate synthase: pdxJ (PAGA_a0946).
Step 7: Pyridoxine phosphate => Pyridoxal phosphate. Pyridoxine phosphate + Oxygen <=> Hydrogen peroxide + Pyridoxal phosphate (R00278, EC 1.4.3.5). Catalysed by pyridoxamine 5'-phosphate oxidase: pdxH (PAGA_a0840).

[Pyrimidine ribonucleotide biosynthesis, UMP => UDP/UTP,CDP/CTP (module M00052, complete in this genome)]
Step 1: UMP <=> UDP. ATP + UMP <=> ADP + UDP (R00158, EC 2.7.4.22). Catalysed by uridylate kinase: pyrH (PAGA_a1275).
Step 2: UDP <=> UTP. ATP + UDP <=> ADP + UTP (R00156, EC 2.7.4.6). Catalysed by nucleoside-diphosphate kinase: ndk (PAGA_b0245).
Step 3: UTP => CTP. ATP + UTP + Ammonia <=> ADP + Orthophosphate + CTP (R00571, EC 6.3.4.2). Catalysed by CTP synthase: pyrG (PAGA_a0952). Alternatively: ATP + UTP + L-Glutamine + H2O <=> ADP + Orthophosphate + CTP + L-Glutamate (R00573, EC 6.3.4.2). Catalysed by CTP synthase: pyrG.
Step 4: CTP <=> CDP. ATP + CDP <=> ADP + CTP (R00570, EC 2.7.4.6). Catalysed by nucleoside-diphosphate kinase: ndk.

[NAD biosynthesis, aspartate => quinolinate => NAD (module M00115, complete in this genome)]
Step 1: L-Aspartate => Iminoaspartate. L-Aspartate + Oxygen <=> Iminoaspartate + Hydrogen peroxide (R00481, EC 1.4.3.16). Catalysed by L-aspartate oxidase: nadB (PAGA_a0935).
Step 2: Iminoaspartate => Quinolinate. Quinolinate + 2 H2O + Orthophosphate <=> Iminoaspartate + Glycerone phosphate (R04292, EC 2.5.1.72). Catalysed by quinolinate synthase: nadA (PAGA_a2379).
Step 3: Quinolinate => Nicotinate D-ribonucleotide. Nicotinate D-ribonucleotide + Diphosphate + CO2 <=> Quinolinate + 5-Phospho-alpha-D-ribose 1-diphosphate (R03348, EC 2.4.2.19). Catalysed by nicotinate-nucleotide pyrophosphorylase (carboxylating): nadC (PAGA_a3422).
Step 4: Nicotinate D-ribonucleotide => Deamino-NAD+. ATP + Nicotinate D-ribonucleotide <=> Diphosphate + Deamino-NAD+ (R03005, EC 2.7.7.18). Catalysed by nicotinate-nucleotide adenylyltransferase: nadD (PAGA_a2564).
Step 5: Deamino-NAD+ => NAD+. ATP + Deamino-NAD+ + Ammonia <=> AMP + Diphosphate + NAD+ (R00189, EC 6.3.1.5). Catalysed by NAD+ synthase: nadE (PAGA_a0095).

[Coenzyme A biosynthesis, pantothenate => CoA (module M00120, complete in this genome)]
Step 1: Pantothenate => D-4'-Phosphopantothenate. ATP + Pantothenate <=> ADP + D-4'-Phosphopantothenate (R03018, EC 2.7.1.33). Catalysed by type III pantothenate kinase: coaX (PAGA_a3788).
Step 2: D-4'-Phosphopantothenate => (R)-4'-Phosphopantothenoyl-L-cysteine. CTP + D-4'-Phosphopantothenate + L-Cysteine <=> CMP + Diphosphate + (R)-4'-Phosphopantothenoyl-L-cysteine (R04231, EC 6.3.2.5). Catalysed by phosphopantothenoylcysteine decarboxylase / phosphopantothenate---cysteine ligase: dfp (PAGA_a3371).
Step 3: (R)-4'-Phosphopantothenoyl-L-cysteine => Pantetheine 4'-phosphate. (R)-4'-Phosphopantothenoyl-L-cysteine <=> Pantetheine 4'-phosphate + CO2 (R03269, EC 4.1.1.36). Catalysed by phosphopantothenoylcysteine decarboxylase / phosphopantothenate---cysteine ligase: dfp.
Step 4: Pantetheine 4'-phosphate => Dephospho-CoA. ATP + Pantetheine 4'-phosphate <=> Diphosphate + Dephospho-CoA (R03035, EC 2.7.7.3). Catalysed by pantetheine-phosphate adenylyltransferase: coaD (PAGA_a2913).
Step 5: Dephospho-CoA => CoA. ATP + Dephospho-CoA <=> ADP + CoA (R00130, EC 2.7.1.24). Catalysed by dephospho-CoA kinase: coaE (PAGA_a3428).

[Biotin biosynthesis, pimeloyl-ACP/CoA => biotin (module M00123, complete in this genome)]
Step 1: Pimeloyl-[acyl-carrier protein] => 8-Amino-7-oxononanoate. Pimeloyl-[acyl-carrier protein] + L-Alanine <=> 8-Amino-7-oxononanoate + Acyl-carrier protein + CO2 (R10124, EC 2.3.1.47). Catalysed by 8-amino-7-oxononanoate synthase: bioF (PAGA_a1938).
Step 2: New starting compound: Pimeloyl-CoA => 8-Amino-7-oxononanoate. Pimeloyl-CoA + L-Alanine <=> 8-Amino-7-oxononanoate + CoA + CO2 (R03210, EC 2.3.1.47). Catalysed by 8-amino-7-oxononanoate synthase: bioF.
Step 3: 8-Amino-7-oxononanoate => 7,8-Diaminononanoate. S-Adenosyl-L-methionine + 8-Amino-7-oxononanoate <=> S-Adenosyl-4-methylthio-2-oxobutanoate + 7,8-Diaminononanoate (R03231, EC 2.6.1.62). Catalysed by adenosylmethionine---8-amino-7-oxononanoate aminotransferase: bioA (PAGA_a1936).
Step 4: 7,8-Diaminononanoate => Dethiobiotin. ATP + 7,8-Diaminononanoate + CO2 <=> ADP + Orthophosphate + Dethiobiotin (R03182, EC 6.3.3.3). Catalysed by dethiobiotin synthetase: bioD (PAGA_a1940).
Step 5: Dethiobiotin => Biotin. Dethiobiotin + Sulfur donor + 2 S-Adenosyl-L-methionine + 2 e- + 2 H+ <=> Biotin + 2 L-Methionine + 2 5'-Deoxyadenosine (R01078, EC 2.8.1.6). Catalysed by biotin synthase: bioB (PAGA_a1937).

[Molybdenum cofactor biosynthesis, GTP => molybdenum cofactor (module M00880, complete in this genome)]
Step 1: GTP => (8S)-3',8-Cyclo-7,8-dihydroguanosine 5'-triphosphate. GTP + S-Adenosyl-L-methionine + Reduced acceptor <=> (8S)-3',8-Cyclo-7,8-dihydroguanosine 5'-triphosphate + 5'-Deoxyadenosine + L-Methionine + Acceptor (R09394, EC 4.1.99.22). Catalysed by GTP 3',8-cyclase: moaA (PAGA_a2257), moaA (PAGA_b0715).
Step 2: (8S)-3',8-Cyclo-7,8-dihydroguanosine 5'-triphosphate => Precursor Z. (8S)-3',8-Cyclo-7,8-dihydroguanosine 5'-triphosphate + H2O <=> Precursor Z + Diphosphate (R11372, EC 4.6.1.17). Catalysed by cyclic pyranopterin monophosphate synthase: moaC (PAGA_a2254).
Step 3: Precursor Z => Molybdopterin. Precursor Z + 2 Thiocarboxy-[sulfur-carrier protein] <=> Molybdopterin + 2 Sulfur-carrier protein (R09395, EC 2.8.1.12). Catalysed by molybdopterin synthase catalytic subunit: moaE (PAGA_a2252).
Step 4: Molybdopterin => Adenylated molybdopterin. ATP + Molybdopterin <=> Diphosphate + Adenylated molybdopterin (R09726, EC 2.7.7.75). Catalysed by molybdopterin adenylyltransferase: moaB (PAGA_a2255).
